One subsystem of Path2Models BMID000000140556, a genome-scale metabolic model of Thermus thermophilus (strain HB27 / ATCC BAA-163 / DSM 7039): 18 reactions and 26 genes.
The model assigns no subsystems; reactions are grouped by the KEGG pathway of their KEGG reaction, so a group may be only a fragment of its pathway. Arrows are two-way because the pipeline did not curate directions.

1. L-Phenylalanine:2-oxoglutarate aminotransferase, EC 2.6.1.1, 2.6.1.24, 2.6.1.42, 2.6.1.5, 2.6.1.57, 2.6.1.58, 2.6.1.60, 2.6.1.7, 2.6.1.9
   2-oxoglutarate + L-phenylalanine ⇌ keto-phenylpyruvate + L-glutamate  (intracellular)
   Genes: TTC0060 or TT_P0022 or TTC1960 or MetaCyc_GCAT_1671_MONOMER or MetaCyc_GCAT_2004_MONOMER

2. L-phenylalanine:NAD+ oxidoreductase (deaminating), EC 1.4.1.20, 1.4.1.9
   H2O + NAD(+) + L-phenylalanine ⇌ H(+) + NADH(2-) + NH4(+) + keto-phenylpyruvate  (intracellular)
   Genes: TTC0060 or TTC1960 or TT_P0022

3. trans-cinnamate,NADH:oxygen oxidoreductase (2,3-hydroxylating), EC 1.14.12.19
   H(+) + NADH(2-) + dioxygen + (2E)-3-phenylprop-2-enoate ⇌ (2E)-3-(cis-5,6-dihydroxycyclohexa-1,3-dien-1-yl)prop-2-enoate + NAD(+)  (intracellular)
   Genes: TTC1490

4. 3-phenylpropanoate,NADH:oxygen oxidoreductase (2,3-hydroxylating), EC 1.14.12.19
   H(+) + NADH(2-) + 3-phenylpropionate + dioxygen ⇌ 3-(cis-5,6-dihydroxycyclohexa-1,3-dienyl)propanoate + NAD(+)  (intracellular)
   Genes: TTC1490

5. (S)-3-hydroxyacyl-CoA:NAD+ oxidoreductase, EC 1.1.1.157, 1.1.1.35
   H(+) + NADH(2-) + 3-oxoadipyl-CoA(5-) ⇌ 3-hydroxyadipyl-CoA + NAD(+)  (intracellular)
   Genes: TTC0898 or MetaCyc_GCAT_340_MONOMER or MetaCyc_GCAT_546_MONOMER

6. (3S)-3-hydroxyacyl-CoA hydro-lyase, EC 4.2.1.17
   H2O + 2,3-didehydroadipoyl-CoA ⇌ 3-hydroxyadipyl-CoA  (intracellular)
   Genes: TTC1768

7. Phenylethylalcohol:NAD+ oxidoreductase, EC 1.1.1.1, 1.1.1.90
   H(+) + NADH(2-) + phenylacetaldehyde ⇌ 2-phenylethanol + NAD(+)  (intracellular)
   Genes: MetaCyc_GCAT_98_MONOMER or MetaCyc_GCAT_1598_MONOMER

8. acetaldehyde:NAD+ oxidoreductase (CoA-acetylating), EC 1.2.1.10
   H(+) + NADH(2-) + acetyl-CoA(4-) ⇌ CoA + acetaldehyde + NAD(+)  (intracellular)
   Genes: MetaCyc_GCAT_617_MONOMER

9. L-Phenylalanine:oxygen oxidoreductase (deaminating), EC 1.4.3.2
   H2O + dioxygen + L-phenylalanine ⇌ NH4(+) + keto-phenylpyruvate + hydrogen peroxide  (intracellular)
   Genes: TTC0060 or TTC1960 or TT_P0022

10. L-phenylalanine:pyruvate aminotransferase, EC 2.6.1.58
   pyruvate + L-phenylalanine ⇌ keto-phenylpyruvate + L-alanine zwitterion  (intracellular)
   Genes: TTC0060 or TTC1960 or TT_P0022

11. 2-(1,2-epoxy-1,2-dihydrophenyl)acetyl-CoA isomerase, EC 5.3.3.18
   oxepin-CoA ⇌ 2-(1,2-epoxy-1,2-dihydrophenyl)acetyl-CoA  (intracellular)
   Genes: TTC1697 or MetaCyc_GCAT_1730_MONOMER

12. phenylacetyl-CoA:oxygen oxidoreductase (1,2-epoxidizing), EC 1.14.13.149
   H2O + 2-(1,2-epoxy-1,2-dihydrophenyl)acetyl-CoA + NADP(+) ⇌ H(+) + dioxygen + phenylacetyl-CoA(4-) + NADPH  (intracellular)
   Genes: TTC0605 or TTC0606 or TTC0607 or TTC0608 or MetaCyc_GCAT_621_MONOMER

13. Phenylacetate:CoA ligase, EC 6.2.1.-, 6.2.1.30
   diphosphate(3-) + AMP + phenylacetyl-CoA(4-) ⇌ CoA + ATP + phenylacetate  (intracellular)
   Genes: TTC0602 or MetaCyc_GCAT_615_MONOMER

14. R09840, EC 3.1.2.-
   H2O + phenylacetyl-CoA(4-) ⇌ H(+) + CoA + phenylacetate  (intracellular)
   Genes: TTC0601

15. 2-oxepin-2(3H)-ylideneacetyl-CoA hydrolyase, EC 3.7.1.16
   H2O + oxepin-CoA ⇌ 3-oxo-5,6-dehydrosuberyl-CoA semialdehyde  (intracellular)
   Genes: TTC0604 or MetaCyc_GCAT_617_MONOMER

16. 3-oxo-5,6-dehydrosuberyl-CoA semialdehyde:NADP+ oxidoreductase, EC 1.17.1.7
   H2O + 3-oxo-5,6-dehydrosuberyl-CoA semialdehyde + NADP(+) ⇌ 2 H(+) + 3-oxo-5,6-dehydrosuberyl-CoA + NADPH  (intracellular)
   Genes: TTC0604 or MetaCyc_GCAT_617_MONOMER

17. R09839
   CoA + 3-oxo-5,6-dehydrosuberyl-CoA ⇌ acetyl-CoA(4-) + 2,3-didehydroadipoyl-CoA  (intracellular)
   Genes: TTC1697

18. Succinyl-CoA:acetyl-CoA C-acyltransferase, EC 2.3.1.-, 2.3.1.16, 2.3.1.174
   CoA + 3-oxoadipyl-CoA(5-) ⇌ acetyl-CoA(4-) + succinyl-CoA(5-)  (intracellular)
   Genes: TTC0535 or TTC0623

Subsystem: Phenylalanine metabolism